A KEGG organism pathway
Organism: Bradyrhizobium sp. NDS-1 (Prokaryotes > Bacteria > Alphaproteobacteria > Bradyrhizobium)
Derived from the reference map by orthology, which does not show that the pathway is active here.
Only part of this genome's gene assignments is listed here.

[Genes]
  RX330_04290: acyl-CoA synthetase [K01897; EC 6.2.1.3]
  RX330_11550: class I adenylate-forming enzyme family protein [K01897; EC 6.2.1.3]
  RX330_11580: acyl-CoA synthetase [K01897; EC 6.2.1.3]
  RX330_15525: AMP-binding protein [K01897; EC 6.2.1.3]
  RX330_26545: acyl-CoA synthetase [K01897; EC 6.2.1.3]
  pimA (RX330_32495): dicarboxylate--CoA ligase PimA [K01897; EC 6.2.1.3]
  RX330_33165: long-chain fatty acid--CoA ligase [K01897; EC 6.2.1.3]
  RX330_34960: AMP-binding protein [K01897; EC 6.2.1.3]
  RX330_08650: ABC transporter ATP-binding protein [K01995]
  RX330_20165: branched-chain amino acid ABC transporter ATP-binding protein/permease [K01995]
  RX330_07685: branched-chain amino acid ABC transporter permease [K01998]
  livM (RX330_14585): high-affinity branched-chain amino acid ABC transporter permease LivM [K01998]
  RX330_14785: branched-chain amino acid ABC transporter permease [K01998]
  RX330_34610: branched-chain amino acid ABC transporter permease [K01998]
  RX330_05020: ABC transporter substrate-binding protein [K01999]
  RX330_13295: ABC transporter substrate-binding protein [K01999]
  RX330_15595: ABC transporter substrate-binding protein [K01999]
  RX330_26690: ABC transporter substrate-binding protein [K01999]
  RX330_32755: ABC transporter substrate-binding protein [K01999]
  RX330_15160: ABC transporter permease [K02054]
  RX330_24590: ABC transporter substrate-binding protein [K02055]
  secB (RX330_00980): preprotein translocase subunit SecB [K03071]
  secE (RX330_16040): preprotein translocase subunit SecE [K03073]
  secG (RX330_18575): preprotein translocase subunit SecG [K03075]
  ffh (RX330_01765): signal recognition particle subunit SRP54 [K03106; EC 3.6.5.4]
  ftsY (RX330_01805): fused signal recognition particle receptor [K03110]
  yajC (RX330_18860): preprotein translocase subunit YajC [K03210]
  yidC (RX330_33980): YidC/Oxa1 family membrane protein insertase [K03217]
  hfq (RX330_20040): host factor-I protein [K03666]
  trbL (RX330_11060): type IV secretion system protein TrbL [K07344]
  ribD (RX330_17630): diaminohydroxyphosphoribosylaminopyrimidine deaminase / 5-amino-6-(5-phosphoribosylamino)uracil reductase [K11752; EC 3.5.4.26, 1.1.1.193]
  trbB (RX330_11030): type IV secretion system protein TrbB [K20527; EC 7.4.2.8]
  trbG (RX330_11070): type IV secretion system protein TrbG [K20532]

The pathway described above: Quorum sensing - Bradyrhizobium sp. NDS-1
KEGG pathway bran02024
Class: Cellular Processes > Cellular community - prokaryotes
